Oxidative Phosphorylation in an organism or community that the file does not name
Subsystem of iSB1139_COBRA (jccvila/Estrelaetal2021_FunctionalAttractors), a genome-scale metabolic model of an organism or community that the file does not name. It holds 9 reactions and 44 genes.

1. cytochrome D / ubiquinol oxidase (ENZRXN3EM_1128), EC 1.10.2.-
   2 H+ involved in electron transport and ATP generation [cytoplasm] + 0.5 O2 [cytoplasm] + ubiquinol-8 [cytoplasm] → 2 H+ involved in electron transport and ATP generation [extracellular] + H2O [cytoplasm] + ubiquinone-8 [cytoplasm]
   Genes: 1_PFLU1901 and 1_PFLU1900

2. NADH dehydrogenase (ENZRXN3EM_535), EC 1.6.5.3
   H+ [cytoplasm] + 2 H+ involved in electron transport and ATP generation [cytoplasm] + NADH [cytoplasm] + ubiquinone-8 [cytoplasm] → 2 H+ involved in electron transport and ATP generation [extracellular] + NAD+ [cytoplasm] + ubiquinol-8 [cytoplasm]
   Genes: 1_PFLU3820 and 1_PFLU3821 and 1_PFLU3822 and 1_PFLU3825 and 1_PFLU3826 and 1_PFLU3827 and 1_PFLU3829 and 1_PFLU3823 and 1_PFLU3830 and 1_PFLU3818 and 1_PFLU3819 and 1_PFLU3824 and 1_PFLU3828

3. CioAB; cyanide-insensitive cytochrome/quinol oxidase__cytochrome O / ubiqiuinol oxidase (ENZRXN3EM_1445__ENZRXN3EM_3), EC 1.9.3.1
   2.5 H+ involved in electron transport and ATP generation [cytoplasm] + 0.5 O2 [cytoplasm] + ubiquinol-8 [cytoplasm] → 2.5 H+ involved in electron transport and ATP generation [extracellular] + H2O [cytoplasm] + ubiquinone-8 [cytoplasm]
   Genes: (1_PFLU5345 and 1_PFLU5346) or (1_PFLU5139 and 1_PFLU5140 and 1_PFLU5138 and 1_PFLU5137 and 1_PFLU5136)

4. putative polyphosphate kinase (ENZRXN3EM_1471), EC 2.7.4.1
   ATP + diphosphate ⇌ ADP + Inorganic triphosphate  (cytoplasm)
   Genes: 1_PFLU5912

5. succinate dehydrogenase (ENZRXN3EM_107), EC 1.3.5.1
   succinate + ubiquinone-8 → fumarate + ubiquinol-8  (cytoplasm)
   Genes: 1_PFLU1817 and 1_PFLU1816 and 1_PFLU1818 and 1_PFLU1819

6. NADH dehydrogenase II (ENZRXN3EM_69), EC 1.6.5.3
   H+ + NADH + ubiquinone-8 → NAD+ + ubiquinol-8  (cytoplasm)
   Genes: 1_PFLU0783

7. cytochrome C oxidase__cytochrome C oxidase__ cytochrome C oxidase (ENZRXN3EM_1025__ENZRXN3EM_441__ENZRXN3EM_715), EC 1.9.3.1
   2 a reduced cytochrome c [cytoplasm] + 4 H+ involved in electron transport and ATP generation [cytoplasm] + 0.5 O2 [cytoplasm] → 2 an oxidized cytochrome c [cytoplasm] + 4 H+ involved in electron transport and ATP generation [extracellular] + H2O [cytoplasm]
   Genes: (1_PFLU0058 and 1_PFLU0060 and 1_PFLU0061 and 1_PFLU0059) or (1_PFLU4556 and 1_PFLU4555 and 1_PFLU4554 and 1_PFLU4553) or (1_PFLU4561 and 1_PFLU4558 and 1_PFLU4559 and 1_PFLU4560)

8. ubiquinol-cytochrome C reductase (ENZRXN3EM_894), EC 1.10.2.2
   2 an oxidized cytochrome c + ubiquinol-8 → 2 a reduced cytochrome c + ubiquinone-8  (cytoplasm)
   Genes: 1_PFLU0841 and 1_PFLU0843 and 1_PFLU0842

9. pyruvate dehydrogenase [cytochrome] (ENZRXN3EM_661), EC 1.2.2.2
   2 an oxidized cytochrome c + H2O + pyruvate → 2 a reduced cytochrome c + acetate + CO2 + 2 H+  (cytoplasm)
   Genes: 1_PFLU2653